O-Antigen nucleotide sugar biosynthesis - Escherichia coli O150:H5 SE15 (commensal)
KEGG pathway ese00541
Organism: Escherichia coli O150:H5 SE15 (commensal) (Prokaryotes > Bacteria > Enterobacteria > Escherichia)
The steps and any description are KEGG's general ones. This genome's genes are matched to them by orthology.
Class: Metabolism > Glycan biosynthesis and metabolism

The O-antigen is a repetitive glycan polymer with a repeat unit of two to six sugar residues, and comprises the outermost and immunogenic domain of the lipopolysaccharide (map00540). Most of the sugar residues are derived from nucleotide sugars and the genes for their biosynthesis seem to be well conserved among Gram-negative bacterial species. They include UDP-sugars synthesized from Glc-1P via UDP-Glc or from GlcNAc-1P via UDP-GlcNAc, GDP-sugars synthesized from Fru-6P via GDP-Man, and dTDP-sugars and CDP-sugars synthesized from Glc-1P via dTDP-Glc and CDP-Glc, respectively. CMP-sugars are also synthesized from UDP-GlcNAc. The O-antigen nucleotide sugar biosynthesis genes often form gene clusters with glycosyltransferase genes and other processing genes such as for translocation and polymerization.

dTDP-L-Rha biosynthesis, Glc-1P => dTDP-L-Rha (module M00793, complete in this genome):
Step 1: D-Glucose 1-phosphate => dTDP-glucose. dTTP + D-Glucose 1-phosphate <=> Diphosphate + dTDP-glucose (R02328, EC 2.7.7.24). Catalysed by glucose-1-phosphate thymidylyltransferase: ECSF_3629, ECSF_1928.
Step 2: dTDP-glucose => dTDP-4-oxo-6-deoxy-D-glucose. dTDP-glucose <=> dTDP-4-oxo-6-deoxy-D-glucose + H2O (R06513, EC 4.2.1.46). Catalysed by dTDP-glucose 4,6-dehydratase: ECSF_3628, ECSF_1930.
Step 3: dTDP-4-oxo-6-deoxy-D-glucose <=> dTDP-4-dehydro-beta-L-rhamnose (R06514, EC 5.1.3.13). Catalysed by dTDP-4-dehydrorhamnose 3,5-epimerase: ECSF_1927.
Step 4: dTDP-4-dehydro-beta-L-rhamnose => dTDP-L-rhamnose. dTDP-L-rhamnose + NADP+ <=> dTDP-4-dehydro-beta-L-rhamnose + NADPH + H+ (R02777, EC 1.1.1.133). Catalysed by dTDP-4-dehydrorhamnose reductase: ECSF_1929.

dTDP-D-Fuc4NAc biosynthesis, Glc-1P => dTDP-D-Fuc4NAc (module M01025, complete in this genome):
Step 1: D-Glucose 1-phosphate => dTDP-glucose. Reaction R02328 (ECSF_3629, ECSF_1928), as in step 1 of module M00793.
Step 2: dTDP-glucose => dTDP-4-oxo-6-deoxy-D-glucose. Reaction R06513 (ECSF_3628, ECSF_1930), as in step 2 of module M00793.
Step 3: dTDP-4-oxo-6-deoxy-D-glucose => dTDP-4-amino-4,6-dideoxy-D-galactose. dTDP-4-amino-4,6-dideoxy-D-galactose + 2-Oxoglutarate <=> dTDP-4-oxo-6-deoxy-D-glucose + L-Glutamate (R04438, EC 2.6.1.59). Catalysed by dTDP-4-amino-4,6-dideoxygalactose transaminase: ECSF_3631.
Step 4: dTDP-4-amino-4,6-dideoxy-D-galactose => dTDP-4-acetamido-4,6-dideoxy-alpha-D-galactose. Acetyl-CoA + dTDP-4-amino-4,6-dideoxy-D-galactose <=> CoA + dTDP-4-acetamido-4,6-dideoxy-alpha-D-galactose (R10142, EC 2.3.1.210). Catalysed by dTDP-4-amino-4,6-dideoxy-D-galactose acyltransferase: ECSF_3630.

GDP-L-Fuc biosynthesis, GDP-Man => GDP-L-Fuc (module M01016, complete in this genome):
Step 1: GDP-mannose => GDP-4-dehydro-6-deoxy-D-mannose. GDP-mannose <=> GDP-4-dehydro-6-deoxy-D-mannose + H2O (R00888, EC 4.2.1.47). Catalysed by GDPmannose 4,6-dehydratase: ECSF_1942.
Step 2: GDP-4-dehydro-6-deoxy-D-mannose => GDP-L-fucose. GDP-L-fucose + NADP+ <=> GDP-4-dehydro-6-deoxy-D-mannose + NADPH + H+ (R05692, EC 1.1.1.271). Catalysed by GDP-L-fucose synthase: ECSF_1941.

UDP-ManNAcA biosynthesis, UDP-GlcNAc => UDP-ManNAcA (module M01014, complete in this genome):
Step 1: UDP-N-acetyl-alpha-D-glucosamine <=> UDP-N-acetyl-D-mannosamine (R00420, EC 5.1.3.14). Catalysed by UDP-N-acetylglucosamine 2-epimerase (non-hydrolysing): ECSF_3626.
Step 2: UDP-N-acetyl-D-mannosamine => UDP-N-acetyl-D-mannosaminouronate. UDP-N-acetyl-D-mannosamine + 2 NAD+ + H2O <=> UDP-N-acetyl-D-mannosaminouronate + 2 NADH + 2 H+ (R03317, EC 1.1.1.336). Catalysed by UDP-N-acetyl-D-mannosaminuronic acid dehydrogenase: ECSF_3627.

Further reactions:
- UDP-glucose => UDP-glucuronate. UDP-glucose + H2O + 2 NAD+ <=> UDP-glucuronate + 2 NADH + 2 H+ (R00286, EC 1.1.1.22). Catalysed by UDPglucose 6-dehydrogenase: ECSF_1918.
- D-Mannose 1-phosphate <=> GDP-mannose. GTP + D-Mannose 1-phosphate <=> Diphosphate + GDP-mannose (R00885, EC 2.7.7.13). Catalysed by mannose-1-phosphate guanylyltransferase: ECSF_1938.
- D-Glucose 1-phosphate <=> UDP-glucose. UTP + D-Glucose 1-phosphate <=> Diphosphate + UDP-glucose (R00289, EC 2.7.7.9). Catalysed by UTP--glucose-1-phosphate uridylyltransferase: ECSF_1931, ECSF_1217.
- N-Acetyl-alpha-D-glucosamine 1-phosphate => UDP-N-acetyl-alpha-D-glucosamine. UTP + N-Acetyl-alpha-D-glucosamine 1-phosphate <=> Diphosphate + UDP-N-acetyl-alpha-D-glucosamine (R00416, EC 2.7.7.23). Catalysed by bifunctional UDP-N-acetylglucosamine pyrophosphorylase / glucosamine-1-phosphate N-acetyltransferase: ECSF_3578.

Other genes on the map:
- ECSF_0685: UDP-galactose-4-epimerase [K01784; EC 5.1.3.2]
- ECSF_1925: UDP-galactopyranose mutase [K01854; EC 5.4.99.9]
- ECSF_1474: mannose-6-phosphate isomerase [K01809; EC 5.3.1.8]
- ECSF_1937: phosphomannomutase [K01840; EC 5.4.2.8]

Compounds on the reference map, across all species:
UDP-glucose; UDP-N-acetyl-alpha-D-glucosamine; UDP-alpha-D-galactose; D-Fructose 6-phosphate; GDP-mannose; D-Glucose 1-phosphate; CMP-N-acetylneuraminate; UDP-glucuronate; UDP-N-acetyl-D-galactosamine; N-Acetylneuraminate; D-Mannose 6-phosphate; GDP-L-fucose; CDP-glucose; UDP-D-galacturonate; D-Mannose 1-phosphate; N-Acetyl-D-mannosamine; dTDP-4-dehydro-beta-L-rhamnose; dTDP-glucose; UDP-N-acetyl-D-mannosamine; CDP-4-dehydro-6-deoxy-D-glucose; GDP-4-dehydro-6-deoxy-D-mannose; CDP-abequose; UDP-L-iduronate; GDP-6-deoxy-D-talose; GDP-6-deoxy-D-mannose; dTDP-6-deoxy-beta-L-talose; dTDP-L-rhamnose; CDP-3,6-dideoxy-D-glucose; CDP-3,6-dideoxy-D-mannose; UDP-alpha-D-galactofuranose; dTDP-4-amino-4,6-dideoxy-D-glucose; CDP-4-dehydro-3,6-dideoxy-D-glucose; dTDP-4-amino-4,6-dideoxy-D-galactose; N-Acetyl-alpha-D-glucosamine 1-phosphate; UDP-N-acetyl-2-amino-2-deoxy-D-glucuronate; UDP-2-acetamido-4-dehydro-2,6-dideoxyglucose; UDP-2-acetamido-4-amino-2,4,6-trideoxy-alpha-D-glucose; dTDP-4-acetamido-4,6-dideoxy-D-glucose; UDP-N-acetyl-D-mannosaminouronate; dTDP-D-fucose; dTDP-4-oxo-6-deoxy-D-glucose; dTDP-3-oxo-6-deoxy-D-glucose; dTDP-3-amino-3,6-dideoxy-D-glucose; UDP-N-acetyl-D-galactosaminuronic acid; CDP-4-dehydro-3,6-dideoxy-D-glucose epimer; CDP-ascarylose; UDP-2,3-diacetamido-2,3-dideoxy-alpha-D-glucuronate; UDP-2,3-diacetamido-2,3-dideoxy-alpha-D-mannuronate; UDP-2-acetamido-2,6-dideoxy-beta-L-arabino-hexos-4-ulose; dTDP-3-amino-3,6-dideoxy-alpha-D-galactopyranose; dTDP-3-dehydro-6-deoxy-alpha-D-galactopyranose; UDP-4-amino-4,6-dideoxy-N-acetyl-beta-L-altrosamine; UDP-2,4-bis(acetamido)-2,4,6-trideoxy-beta-L-altropyranose; 2,4-Bis(acetamido)-2,4,6-trideoxy-beta-L-altropyranose; Pseudaminic acid; CMP-pseudaminic acid; dTDP-3-acetamido-3,6-dideoxy-alpha-D-galactopyranose; UDP-2-acetamido-3-amino-2,3-dideoxy-alpha-D-glucuronate; UDP-2-acetamido-2-deoxy-alpha-D-ribo-hex-3-uluronate; dTDP-4-acetamido-4,6-dideoxy-alpha-D-galactose; GDP-4-dehydro-3,6-dideoxy-alpha-D-mannose; GDP-beta-L-colitose; GDP-4-amino-4,6-dideoxy-alpha-D-mannose; GDP-4-acetamido-4,6-dideoxy-alpha-D-mannose; dTDP-alpha-D-fucofuranose; UDP-2-acetamido-2,6-dideoxy-beta-L-talose; UDP-2-acetamido-2,6-dideoxy-beta-L-lyxo-4-hexulose; UDP-N-acetyl-beta-L-fucosamine; UDP-2-acetamido-2-deoxy-alpha-D-galacturonamide; UDP-2,3-dideoxy-2-acetamido-3-acetamidino-alpha-D-mannuronic acid; UDP-2-acetamido-4-(D-alanylamino)-2,4,6-trideoxy-alpha-D-glucopyranose; UDP-2-acetamido-4-(D-alanylamino)-2,4,6-trideoxy-alpha-D-mannopyranose; 2-Acetamido-4-(D-alanylamino)-2,4,6-trideoxy-D-mannopyranose; 5-N-Acetyl-7-N-(D-alanyl)-legionaminic acid; CMP-5-N-acetyl-7-N-(D-alanyl)-legionaminic acid; UDP-2,4-diacetamido-2,4,6-trideoxy-beta-L-idose; UDP-2,4-diacetamido-2,4,6-trideoxy-beta-L-gulose; 2,4-Diacetamido-2,4,6-trideoxy-beta-L-gulose; 5,7-Diacetamido-3,5,7,9-tetradeoxy-L-glycero-D-galacto-non-2-ulosonic acid; CMP-5,7-diacetamido-3,5,7,9-tetradeoxy-L-glycero-D-galacto-non-2-ulosonic acid; dTDP-3-acetamido-3,6-dideoxy-alpha-D-glucose; UDP-2-acetamido-2,6-dideoxy-beta-L-mannose; UDP-2-acetamido-2,6-dideoxy-beta-L-glucose; UDP-2-acetamido-2,6-dideoxy-alpha-D-galactose; UDP-2-acetamido-2,6-dideoxy-alpha-D-glucose; UDP-2,6-dideoxy-2-acetamidino-beta-L-galactose; UDP-4-amino-4,6-dideoxy-N-acetyl-beta-L-idosamine; GDP-N-formyl-alpha-D-perosamine; UDP-2-acetamido-4-amino-2,4,6-trideoxy-D-galactose; UDP-2-acetamido-2-deoxy-L-altruronic acid

Modules complete in this genome:
- CMP-KDO biosynthesis, ribulose-5P => CMP-KDO (M00063)
- ADP-LDmanHep biosynthesis, sedoheptulose-7P => ADP-LDmanHep (M00064)
- Und-P-alpha-L-Ara4N biosynthesis, UDP-Glc => UDP-L-Ara4FN => Und-P-alpha-L-Ara4N (M00761)
- dTDP-L-Rha biosynthesis, Glc-1P => dTDP-L-Rha (M00793)
- GDP-L-Fuc biosynthesis, GDP-Man => GDP-L-Fuc (M01016)
- UDP-ManNAcA biosynthesis, UDP-GlcNAc => UDP-ManNAcA (M01014)
- dTDP-D-Fuc4NAc biosynthesis, Glc-1P => dTDP-D-Fuc4NAc (M01025)

Related pathways:
- Amino sugar and nucleotide sugar metabolism
